One subsystem of iMM904_NADcorrected_1127_FTHFLm_YPD (tlawrence3/Tasmanian-Devil), a genome-scale metabolic model of Saccharomyces cerevisiae S288C: 17 reactions and 9 genes.

- 3 4 Hydroxyphenyl pyruvate + H + Nicotinamide adenine dinucleotide reduced → 3 4 Hydroxyphenyl lactate + NAD+ in the mitochondrion. 3 4 hydroxyphenyl lactate formation (EC 1.1.1.222, 1.1.1.237), no gene assigned.
- 3 4 Hydroxyphenyl lactate → trans 4 Hydroxycinnamate + H2O in the mitochondrion. 4 hydroxycinnamate formation (EC 4.2.1.-), no gene assigned.
- trans 4 Hydroxycinnamate + ATP + Coenzyme_A → AMP + p coumaroyl CoA + Diphosphate in the mitochondrion. p coumaroyl CoA formation (EC 6.2.1.12), no gene assigned.
- Coenzyme_A + p coumaroyl CoA + H2O + NAD+ → 4 hydroxybenoyl CoA + Acetyl_CoA + H + Nicotinamide adenine dinucleotide reduced in the mitochondrion. 4 hydroxybenzoyl CoA formation, no gene assigned.
- 4 hydroxybenoyl CoA + H2O → 4_Hydroxybenzoate + Coenzyme_A + H in the mitochondrion. 4 hydroxybenzoate formation (EC 3.1.2.23), no gene assigned.
- 4_Hydroxybenzoate + all trans Hexaprenyl diphosphate → 3 Hexaprenyl 4 hydroxybenzoate + Diphosphate in the mitochondrion. Hydroxybenzoate octaprenyltransferase mitochondrial (EC 2.5.1.39), encoded by COQ2 [YNR041C].
- 3 Hexaprenyl 4 5 dihydroxybenzoate + S Adenosyl L methionine → 3 Hexaprenyl 4 hydroxy 5 methoxybenzoate + S Adenosyl L homocysteine + H in the mitochondrion. S adenosyl L methionine3 hexaprenyl 4 5 dihydroxylate O methyltransferase mitochondrial (EC 2.1.1.114), encoded by COQ3 [YOL096C] and COQ4 [YDR204W] and COQ5 [YML110C] and COQ6 [YGR255C] and CAT5 [YOR125C] and COQ8 [YGL119W] and COQ9 [YLR201C].
- 3 Hexaprenyl 4 hydroxy 5 methoxybenzoate → 2 Hexaprenyl 6 methoxyphenol + CO2 in the mitochondrion. 3 Hexaprenyl 4 hydroxy 5 methoxybenzoate decarboxylase mitochondrial (EC 4.1.1), no gene assigned.
- 2 Hexaprenyl 6 methoxyphenol + O2 → 2 Hexaprenyl 6 methoxy 1 4 benzoquinone + H2O in the mitochondrion. 2 Hexaprenyl 6 methoxyphenol monooxygenase mitochondrial, encoded by COQ3 [YOL096C] and COQ4 [YDR204W] and COQ5 [YML110C] and COQ6 [YGR255C] and CAT5 [YOR125C] and COQ8 [YGL119W] and COQ9 [YLR201C].
- 2 Hexaprenyl 6 methoxy 1 4 benzoquinone + S Adenosyl L methionine → 2 hexaprenyl 3 methyl 6 methoxy 1 4 benzoquinone + S Adenosyl L homocysteine + H in the mitochondrion. 2 hexaprenyl 6 methoxy 1 4 benzoquinone methyltransferase mitochondrial, encoded by COQ3 [YOL096C] and COQ4 [YDR204W] and COQ5 [YML110C] and COQ6 [YGR255C] and CAT5 [YOR125C] and COQ8 [YGL119W] and COQ9 [YLR201C].
- 2 hexaprenyl 3 methyl 6 methoxy 1 4 benzoquinone + 0.5 O2 → 2 hexaprenyl 3 methyl 5 hydroxy 6 methoxy 1 4 benzoquinone in the mitochondrion. 2 hexaprenyl 3 methyl 6 methoxy 1 4 benzoquinone monooxygenase mitochondrial, encoded by COQ3 [YOL096C] and COQ4 [YDR204W] and COQ5 [YML110C] and COQ6 [YGR255C] and CAT5 [YOR125C] and COQ8 [YGL119W] and COQ9 [YLR201C].
- 2 hexaprenyl 3 methyl 5 hydroxy 6 methoxy 1 4 benzoquinone + S Adenosyl L methionine → S Adenosyl L homocysteine + H + Ubiquinone_6 in the mitochondrion. 2 hexaprenyl 3 methyl 5 hydroxy 6 methoxy 1 4 benzoquinone methyltransferase mitochondrial, encoded by COQ3 [YOL096C] and COQ4 [YDR204W] and COQ5 [YML110C] and COQ6 [YGR255C] and CAT5 [YOR125C] and COQ8 [YGL119W] and COQ9 [YLR201C].
- 3 Hexaprenyl 4 hydroxybenzoate + 0.5 O2 → 3 Hexaprenyl 4 5 dihydroxybenzoate in the cytoplasm. 3 Hexaprenyl 4 5 dihydroxybenzoate hydroxylase mitochondrial, no gene assigned.
- chorismate → 4_Hydroxybenzoate + Pyruvate in the cytoplasm. Chorismate pyruvate lyase (EC 4.1.3.40), no gene assigned.
- Geranylgeranyl_diphosphate + Isopentenyl_diphosphate → all trans Pentaprenyl diphosphate + Diphosphate in the cytoplasm. geranylgeranyltranstransferase (EC 2.5.1.81), no gene assigned.
- Isopentenyl_diphosphate + all trans Pentaprenyl diphosphate → all trans Hexaprenyl diphosphate + Diphosphate in the mitochondrion. trans pentaprenyltranstransferase mitochondrial (EC 2.5.1.-), encoded by COQ1 [YBR003W].
- 2 Amino 3 carboxymuconate semialdehyde → H2O + H + Quinolinate in the cytoplasm. Quinolinate Synthase Eukaryotic, no gene assigned.

Genes: COQ3, COQ4, COQ5, COQ6, CAT5, COQ8, COQ9, COQ2, COQ1

Subsystem: Quinone Biosynthesis